Brevinema_sp_NWS_MAG_00003_testmultiplegenomes (TheMEMOLab/SalmonMicrobialGenomeAtlas_SMGA): Pentose phosphate pathway
Organism: an organism or community that the file does not name
7 reactions and 6 genes.

reaction | equation | compartment | EC | gene rule | PMID
Phosphoribosylpyrophosphate Synthetase | ATP + alpha-D-Ribose 5-phosphate <=> AMP + H+ + 5-Phospho-alpha-D-ribose 1-diphosphate | cytosol | 2.7.6.1 | Brevinema_sp._NWS_MAG_00003__testmultiplegenomes.RAST.CDS.421 | -
Ribose-5-Phosphate Isomerase | alpha-D-Ribose 5-phosphate <=> D-ribulose 5-phosphate(2-) | cytosol | 5.3.1.6 | - | -
Ribulose 5-Phosphate 3-Epimerase | D-ribulose 5-phosphate(2-) <=> D-xylulose 5-phosphate(2-) | cytosol | 5.1.3.1 | Brevinema_sp._NWS_MAG_00003__testmultiplegenomes.RAST.CDS.73 | -
Transketolase | alpha-D-Ribose 5-phosphate + D-xylulose 5-phosphate(2-) <=> Glyceraldehyde 3-phosphate + Sedoheptulose 7-phosphate | cytosol | 2.2.1.1 | Brevinema_sp._NWS_MAG_00003__testmultiplegenomes.RAST.CDS.203 or Brevinema_sp._NWS_MAG_00003__testmultiplegenomes.RAST.CDS.202 | -
Transketolase | D-Erythrose 4-phosphate + D-xylulose 5-phosphate(2-) <=> D-Fructose 6-phosphate + Glyceraldehyde 3-phosphate | cytosol | 2.2.1.1 | Brevinema_sp._NWS_MAG_00003__testmultiplegenomes.RAST.CDS.203 or Brevinema_sp._NWS_MAG_00003__testmultiplegenomes.RAST.CDS.202 | -
ATPSedoheptulose 7-phosphate 1-phosphotransferase | ATP + Sedoheptulose 7-phosphate => ADP + H+ + Sedoheptulose 1,7-bisphosphate | cytosol | 2.7.1, 2.7.1.11 | Brevinema_sp._NWS_MAG_00003__testmultiplegenomes.RAST.CDS.977 | -
Sedoheptulose 1,7-bisphosphate D-glyceraldehyde-3-phosphate-lyase | Sedoheptulose 1,7-bisphosphate <=> Dihydroxyacetone phosphate + D-Erythrose 4-phosphate | cytosol | 4.1.2, 4.1.2.13 | Brevinema_sp._NWS_MAG_00003__testmultiplegenomes.RAST.CDS.1055 | -

Genes: Brevinema_sp._NWS_MAG_00003__testmultiplegenomes.RAST.CDS.1055, Brevinema_sp._NWS_MAG_00003__testmultiplegenomes.RAST.CDS.977, Brevinema_sp._NWS_MAG_00003__testmultiplegenomes.RAST.CDS.421, Brevinema_sp._NWS_MAG_00003__testmultiplegenomes.RAST.CDS.73, Brevinema_sp._NWS_MAG_00003__testmultiplegenomes.RAST.CDS.203, Brevinema_sp._NWS_MAG_00003__testmultiplegenomes.RAST.CDS.202